Phosphatidylethanolamine Biosynthesis PE(18:1(9Z)/20:5(5Z,8Z,11Z,14Z,17Z)) (SMP0082428, PW083446)

Organism: Bos taurus
Category: Metabolite Pathway / Metabolic
Propagated by homology from SMP0015277

Reactions
1. PC(18:1(9Z)/20:5(5Z,8Z,11Z,14Z,17Z)) + L-Serine => PS(18:1(9Z)/20:5(5Z,8Z,11Z,14Z,17Z)) + Choline; catalyst: Phosphatidylserine synthase 1 (PTDSS1); EC 2.7.8.-
2. Transport: PS(18:1(9Z)/20:5(5Z,8Z,11Z,14Z,17Z)) [Endoplasmic Reticulum Membrane] => PS(18:1(9Z)/20:5(5Z,8Z,11Z,14Z,17Z)) [Mitochondrial Inner Membrane]
3. PS(18:1(9Z)/20:5(5Z,8Z,11Z,14Z,17Z)) => Carbon dioxide + PE(18:1(9Z)/20:5(5Z,8Z,11Z,14Z,17Z)); catalyst: Phosphatidylserine decarboxylase proenzyme, mitochondrial (PISD)
4. Transport: PE(18:1(9Z)/20:5(5Z,8Z,11Z,14Z,17Z)) [Endoplasmic Reticulum Membrane] => PE(18:1(9Z)/20:5(5Z,8Z,11Z,14Z,17Z)) [Mitochondrial Inner Membrane]
5. Ethanolamine + Adenosine triphosphate => Adenosine diphosphate + Hydrogen Ion + O-Phosphoethanolamine; catalyst: Choline kinase alpha (CHKA); EC 2.7.1.82
6. Cytidine triphosphate + O-Phosphoethanolamine => CDP-Ethanolamine + Pyrophosphate; catalyst: Ethanolamine-phosphate cytidylyltransferase (PCYT2); EC 2.7.7.14
7. CDP-Ethanolamine + DG(18:1(9Z)/20:5(5Z,8Z,11Z,14Z,17Z)/0:0) => Cytidine monophosphate + PE(18:1(9Z)/20:5(5Z,8Z,11Z,14Z,17Z)); catalyst: Ethanolaminephosphotransferase 1 (SELENOI)

Linked pathways
Phosphatidylcholine Biosynthesis via PC(18:1(9Z)/20:5(5Z,8Z,11Z,14Z,17Z))

Proteins
Phosphatidylserine decarboxylase proenzyme, mitochondrial (PISD, Q58DH2); Ethanolamine-phosphate cytidylyltransferase (PCYT2, Q5EA75); Choline kinase alpha (CHKA, F1MI39); Phosphatidylserine synthase 1 (PTDSS1, Q2KHY9); Ethanolaminephosphotransferase 1 (SELENOI, Q17QM4)

Metabolites
Adenosine diphosphate; Adenosine triphosphate; CDP-Ethanolamine; Carbon dioxide; Choline; Cytidine monophosphate; Cytidine triphosphate; DG(18:1(9Z)/20:5(5Z,8Z,11Z,14Z,17Z)/0:0); Ethanolamine; Hydrogen Ion; L-Serine; O-Phosphoethanolamine; PC(18:1(9Z)/20:5(5Z,8Z,11Z,14Z,17Z)); PE(18:1(9Z)/20:5(5Z,8Z,11Z,14Z,17Z)); PS(18:1(9Z)/20:5(5Z,8Z,11Z,14Z,17Z)); Pyrophosphate

Description
Phosphatidylethanolamines (PE) are a class of phospholipids that incorporate a phosphoric acid headgroup into a diacylglycerol backbone. They are the second most abundant phospholipid in eukaryotic cell membranes, and contrary to phosphatidylcholine, it is concentrated with phosphatidylserine in the cell membrane's inner leaflet. In the visualization, all enzymes that are dark green in colour are membrane-localized. The first pathway synthesizes phosphatidylethanolamine from ethanolamine via the Kennedy pathway. First, the cytosol-localized enzyme choline/ethanolamine kinase catalyzes the conversion of choline into phosphocholine. Second, choline-phosphate cytidylyltransferase, localized to the endoplasmic reticulum membrane, catalyzes the conversion of phosphocholine to CDP-choline. Last, choline/ethanolaminephosphotransferase catalyzes phosphatidylcholine biosynthesis from CDP-choline. It requires either magnesium or manganese ions as cofactors. Phosphatidylethanolamine is also synthesized from phosphatidylserine at the mitochondrial inner membrane by phosphatidylserine decarboxylase. Phosphatidylserine, itself, is synthesized using a base-exchange reaction with phosphatidylcholine. This reaction is catalyzed by phosphatidylserine synthase which is located in the endoplasmic reticulum membrane.

References
PMID 19393038, PMID 16305752, PMID 6859873